Metabolic pathways - Dendrobates tinctorius (dyeing poison frog) (part 7 of 12)
KEGG pathway dtc01100
Organism: Dendrobates tinctorius (dyeing poison frog) (Eukaryotes > Animals > Amphibians > Anura)
Projected from a reference pathway through KEGG orthologs, so not all of it need apply to this organism.

Further reactions
- Acetyl-CoA <=> Malonyl-CoA. Malonyl-CoA <=> Acetyl-CoA + CO2 (R00233, EC 4.1.1.9). Catalysed by malonyl-CoA decarboxylase: MLYCD (141097732).
- Malonyl-CoA <=> Very-long-chain 3-oxoacyl-CoA. Very-long-chain acyl-CoA + Malonyl-CoA <=> Very-long-chain 3-oxoacyl-CoA + CO2 + CoA (R10825, EC 2.3.1.199). Catalysed by elongation of very long chain fatty acids protein 6: 141072867, ELOVL6; elongation of very long chain fatty acids protein 2: ELOVL2 (141082734); elongation of very long chain fatty acids protein 5: ELOVL5 (141100589); elongation of very long chain fatty acids protein 1: ELOVL1 (141048681); elongation of very long chain fatty acids protein 4: 141073458, ELOVL4 (141100918); elongation of very long chain fatty acids protein 7: ELOVL7 (141097188).
- Acetoacetyl-CoA <=> Acetoacetate. Succinyl-CoA + Acetoacetate <=> Succinate + Acetoacetyl-CoA (R00410, EC 2.8.3.5). Catalysed by 3-oxoacid CoA-transferase: OXCT1 (141075562).
- Acetoacetyl-CoA <=> Acetoacetate. ATP + Acetoacetate + CoA <=> AMP + Diphosphate + Acetoacetyl-CoA (R01357, EC 6.2.1.16). Catalysed by acetoacetyl-CoA synthetase: AACS (141060731).
- Cholesterol <=> Cholesterol sulfate. Cholesterol + Sulfate <=> Cholesterol sulfate + H2O (R08941, EC 3.1.6.2). Catalysed by steryl-sulfatase: STS (141080619).
- Cholesterol <=> 7-Dehydrocholesterol. Cholesterol + Oxygen + NADH + H+ <=> 7-Dehydrocholesterol + NAD+ + 2 H2O (R11007, EC 1.14.19.21). Catalysed by cholesterol 7-desaturase: 141046739.
- Cholesterol <=> 7-Dehydrocholesterol. Cholesterol + Oxygen + NADPH + H+ <=> 7-Dehydrocholesterol + NADP+ + 2 H2O (R11008, EC 1.14.19.21). Catalysed by cholesterol 7-desaturase: 141046739.
- Episterol <=> 5,7,24(28)-Ergostatrienol. Episterol + 2 Ferrocytochrome b5 + Oxygen + 2 H+ <=> 5,7,24(28)-Ergostatrienol + 2 Ferricytochrome b5 + 2 H2O (R07505). Catalysed by Delta7-sterol 5-desaturase: SC5D.
- 24-Methylenecholesterol <=> 24-epi-Campesterol. 24-Methylenecholesterol + NADPH + H+ <=> 24-epi-Campesterol + NADP+ (R11096, EC 1.3.1.-). Catalysed by Delta24-sterol reductase: DHCR24.
- beta-Alanine <=> beta-Alanyl-L-lysine. ATP + L-Lysine + beta-Alanine <=> ADP + Orthophosphate + beta-Alanyl-L-lysine (R00910, EC 6.3.2.11). Catalysed by carnosine synthase: CARNS1 (141100060).
- beta-Alanine <=> Carnosine. ATP + L-Histidine + beta-Alanine <=> ADP + Orthophosphate + Carnosine (R01164, EC 6.3.2.11). Catalysed by carnosine synthase: CARNS1.
- Carnosine <=> beta-Alanyl-N(pi)-methyl-L-histidine. S-Adenosyl-L-methionine + Carnosine <=> S-Adenosyl-L-homocysteine + beta-Alanyl-N(pi)-methyl-L-histidine (R02144, EC 2.1.1.22). Catalysed by carnosine N-methyltransferase: CARNMT1 (141048304).
- beta-Alanine <=> Carnosine. Carnosine + H2O <=> beta-Alanine + L-Histidine (R01166, EC 3.4.13.20). Catalysed by beta-Ala-His dipeptidase: 141082662.
- beta-Alanine + N(pi)-Methyl-L-histidine <=> beta-Alanyl-N(pi)-methyl-L-histidine. ATP + N(pi)-Methyl-L-histidine + beta-Alanine <=> ADP + Orthophosphate + beta-Alanyl-N(pi)-methyl-L-histidine (R03286, EC 6.3.2.11). Catalysed by carnosine synthase: CARNS1.
- beta-Alanine + N(pi)-Methyl-L-histidine <=> beta-Alanyl-N(pi)-methyl-L-histidine. beta-Alanyl-N(pi)-methyl-L-histidine + H2O <=> beta-Alanine + N(pi)-Methyl-L-histidine (R03288, EC 3.4.13.20). Catalysed by beta-Ala-His dipeptidase: 141082662.
- 3-Oxopropanoate <=> beta-Alanine. beta-Alanine + 2-Oxoglutarate <=> 3-Oxopropanoate + L-Glutamate (R00908, EC 2.6.1.19). Catalysed by 4-aminobutyrate aminotransferase / (S)-3-amino-2-methylpropionate transaminase: ABAT.
- Propanoyl-CoA <=> (S)-Methylmalonyl-CoA. (S)-Methylmalonyl-CoA <=> Propanoyl-CoA + CO2 (R00923, EC 4.1.1.-). Catalysed by ethylmalonyl-CoA/methylmalonyl-CoA decarboxylase: ECHDC1 (141089402).
- Propanoyl-CoA <=> 2-Methylacetoacetyl-CoA. Propanoyl-CoA + Acetyl-CoA <=> CoA + 2-Methylacetoacetyl-CoA (R00927, EC 2.3.1.16). Catalysed by acetyl-CoA acyltransferase 2: ACAA2; acetyl-CoA acyltransferase: HADHB; acetyl-CoA acyltransferase 1: ACAA1.
- Propanoyl-CoA <=> Enzyme N6-(S-propyldihydrolipoyl)lysine. Propanoyl-CoA + Enzyme N6-(dihydrolipoyl)lysine <=> CoA + Enzyme N6-(S-propyldihydrolipoyl)lysine (R10998, EC 2.3.1.168). Catalysed by 2-oxoisovalerate dehydrogenase E2 component (dihydrolipoyl transacylase): DBT.
- L-Glutamate <=> L-Glutamine. L-Glutamine + H2O <=> L-Glutamate + Ammonia (R00256, EC 3.5.1.2, 6.3.5.5). Catalysed by glutaminase: 141067709, GLS2 (141091359); carbamoyl-phosphate synthase / aspartate carbamoyltransferase / dihydroorotase: CAD.
- 2-Oxoglutaramate <=> 2-Oxoglutarate. 2-Oxoglutaramate + H2O <=> 2-Oxoglutarate + Ammonia (R00269, EC 3.5.1.3). Catalysed by omega-amidase: NIT2 (141078744).
- L-Glutamate <=> (S)-1-Pyrroline-5-carboxylate. (S)-1-Pyrroline-5-carboxylate + NAD+ + 2 H2O <=> L-Glutamate + NADH + H+ (R00707, EC 1.2.1.88). Catalysed by 1-pyrroline-5-carboxylate dehydrogenase: ALDH4A1.
- 2-Oxoglutarate <=> L-Glutamate. L-Glutamate + NAD+ + H2O <=> 2-Oxoglutarate + Ammonia + NADH + H+ (R00243, EC 1.4.1.3). Catalysed by glutamate dehydrogenase (NAD(P)+): 141088682.
- Glycine + 2-Oxoglutarate <=> Glyoxylate + L-Glutamate. Glycine + H2O + Oxygen <=> Glyoxylate + Ammonia + Hydrogen peroxide (R00366, EC 1.4.3.3). Catalysed by D-amino-acid oxidase: DAO (141096158).
- Glyoxylate <=> (4R)-4-Hydroxy-2-oxoglutarate. (4R)-4-Hydroxy-2-oxoglutarate <=> Pyruvate + Glyoxylate (R00471, EC 4.1.3.16). Catalysed by 4-hydroxy-2-oxoglutarate aldolase: HOGA1 (141056157).
- (4R)-4-Hydroxy-2-oxoglutarate <=> L-erythro-4-Hydroxyglutamate. L-erythro-4-Hydroxyglutamate + 2-Oxoglutarate <=> (4R)-4-Hydroxy-2-oxoglutarate + L-Glutamate (R05052, EC 2.6.1.1). Catalysed by aspartate aminotransferase, cytoplasmic: GOT1, 141060779; aspartate aminotransferase, mitochondrial: GOT2.
- L-erythro-4-Hydroxyglutamate <=> L-1-Pyrroline-3-hydroxy-5-carboxylate. L-1-Pyrroline-3-hydroxy-5-carboxylate + NAD+ + 2 H2O <=> L-erythro-4-Hydroxyglutamate + NADH + H+ (R04444, EC 1.2.1.88). Catalysed by 1-pyrroline-5-carboxylate dehydrogenase: ALDH4A1.
- L-erythro-4-Hydroxyglutamate <=> L-1-Pyrroline-3-hydroxy-5-carboxylate. L-1-Pyrroline-3-hydroxy-5-carboxylate + NADP+ + 2 H2O <=> L-erythro-4-Hydroxyglutamate + NADPH + H+ (R04445, EC 1.2.1.88). Catalysed by 1-pyrroline-5-carboxylate dehydrogenase: ALDH4A1.
- L-erythro-4-Hydroxyglutamate <=> L-4-Hydroxyglutamate semialdehyde. L-erythro-4-Hydroxyglutamate + NADH + H+ <=> L-4-Hydroxyglutamate semialdehyde + NAD+ + H2O (R05051, EC 1.2.1.88). Catalysed by 1-pyrroline-5-carboxylate dehydrogenase: ALDH4A1.
- L-Serine + Glyoxylate <=> Glycine + Hydroxypyruvate. L-Serine + Pyruvate <=> Hydroxypyruvate + L-Alanine (R00585, EC 2.6.1.51). Catalysed by alanine-glyoxylate transaminase / serine-glyoxylate transaminase / serine-pyruvate transaminase: AGXT.
- Pyridoxine <=> Pyridoxine phosphate. ATP + Pyridoxine <=> ADP + Pyridoxine phosphate (R01909, EC 2.7.1.35). Catalysed by pyridoxine kinase: PDXK (141077937).
- Pyridoxine <=> Pyridoxine phosphate. Pyridoxine + Orthophosphate <=> Pyridoxine phosphate + H2O (R01911, EC 3.1.3.74). Catalysed by pyridoxal phosphate phosphatase PHOSPHO2: PHOSPHO2 (141049393).
- Hydroxypyruvate <=> 2-Hydroxy-3-oxopropanoate (R01394, EC 5.3.1.22). Catalysed by hydroxypyruvate isomerase: HYI (141048678).
- Glycine <=> L-2-Amino-3-oxobutanoic acid. Acetyl-CoA + Glycine <=> CoA + L-2-Amino-3-oxobutanoic acid (R00371, EC 2.3.1.29). Catalysed by glycine C-acetyltransferase: GCAT (141052298).
- Glycine <=> L-Threonine. L-Threonine <=> Glycine + Acetaldehyde (R00751, EC 4.1.2.48). Catalysed by threonine aldolase: 141072607.
- L-Threonine <=> L-2-Amino-3-oxobutanoic acid. L-Threonine + NAD+ <=> L-2-Amino-3-oxobutanoic acid + NADH + H+ (R01465, EC 1.1.1.103). Catalysed by threonine 3-dehydrogenase: 141098518.
- L-Aspartate <=> N-Acetyl-L-aspartate. Acetyl-CoA + L-Aspartate <=> CoA + N-Acetyl-L-aspartate (R00487, EC 2.3.1.17). Catalysed by aspartate N-acetyltransferase: ASPNAT (141088405).
- L-Aspartate <=> N-Acetyl-L-aspartate. N-Acetyl-L-aspartate + H2O <=> Acetate + L-Aspartate (R00488, EC 3.5.1.15). Catalysed by aspartoacylase: ASPA (141079236).
- D-Aspartate <=> Oxaloacetate. D-Aspartate + H2O + Oxygen <=> Oxaloacetate + Ammonia + Hydrogen peroxide (R00359, EC 1.4.3.1). Catalysed by D-aspartate oxidase: DDO (141089540).
- Acetate <=> Acetyl-CoA. Acetyl-CoA + H2O <=> CoA + Acetate (R00227, EC 3.1.2.1). Catalysed by acetyl-CoA hydrolase: ACOT12 (141095700).
- Acetate <=> Acetyl adenylate. ATP + Acetate <=> Diphosphate + Acetyl adenylate (R00316, EC 6.2.1.1). Catalysed by acetyl-CoA synthetase: 141053838, ACSS1, ACSS2.
- Acetyl adenylate <=> Acetyl-CoA. Acetyl adenylate + CoA <=> AMP + Acetyl-CoA (R00236, EC 6.2.1.1). Catalysed by acetyl-CoA synthetase: 141053838, ACSS1, ACSS2.
- Acetaldehyde <=> Acetate. Acetaldehyde + NAD+ + H2O <=> Acetate + NADH + H+ (R00710, EC 1.2.1.3). Catalysed by aldehyde dehydrogenase (NAD+): 141078926, 141079180, ALDH16A1, ALDH3A2; aldehyde dehydrogenase family 9 member A1: ALDH9A1; aldehyde dehydrogenase family 7 member A1: ALDH7A1.
- Pyruvate <=> (R)-Lactate. (R)-Lactate + 2 Ferricytochrome c <=> Pyruvate + 2 Ferrocytochrome c + 2 H+ (R00197, EC 1.1.2.4). Catalysed by D-lactate dehydrogenase (cytochrome): LDHD (141077362).
- Acetyl phosphate <=> Acetate. Acetyl phosphate + H2O <=> Acetate + Orthophosphate (R00317, EC 3.6.1.7). Catalysed by acylphosphatase: ACYP2 (141057348), 141058427, ACYP1 (141099684).
- Pyruvate <=> Acetyl-CoA. Pyruvate + CoA + NAD+ <=> Acetyl-CoA + CO2 + NADH + H+ (R00209, EC 1.2.1.104). Catalysed by pyruvate dehydrogenase E1 component subunit alpha: PDHA1 (141080573); pyruvate dehydrogenase E1 component subunit beta: PDHB (141088194); dihydrolipoyl dehydrogenase: DLD; pyruvate dehydrogenase E2 component (dihydrolipoyllysine-residue acetyltransferase): DLAT (141097760).
- Pyruvate <=> (S)-Lactate. (S)-Lactate + NAD+ <=> Pyruvate + NADH + H+ (R00703, EC 1.1.1.27). Catalysed by L-lactate dehydrogenase: 141083509.
- Pyruvate <=> L-Cysteine. L-Cysteine + H2O <=> Hydrogen sulfide + Pyruvate + Ammonia (R00782, EC 4.4.1.1, 4.4.1.13). Catalysed by kynurenine---oxoglutarate transaminase / cysteine-S-conjugate beta-lyase / glutamine---phenylpyruvate transaminase: KYAT1, KYAT3; cystathionine gamma-lyase: CTH.
- L-Cystine <=> Thiocysteine. L-Cystine + H2O <=> Pyruvate + Ammonia + Thiocysteine (R02408, EC 4.4.1.1, 4.4.1.13). Catalysed by kynurenine---oxoglutarate transaminase / cysteine-S-conjugate beta-lyase / glutamine---phenylpyruvate transaminase: KYAT1, KYAT3; cystathionine gamma-lyase: CTH.
- L-Cysteate <=> 3-Sulfopyruvate. L-Cysteate + 2-Oxoglutarate <=> 3-Sulfopyruvate + L-Glutamate (R02433, EC 2.6.1.1). Catalysed by aspartate aminotransferase, cytoplasmic: GOT1, 141060779; aspartate aminotransferase, mitochondrial: GOT2.
- Pyruvate <=> Mercaptopyruvate. Mercaptopyruvate + Thioredoxin <=> Hydrogen sulfide + Pyruvate + Thioredoxin disulfide (R03105, EC 2.8.1.2). Catalysed by thiosulfate/3-mercaptopyruvate sulfurtransferase: MPST (141088313), 141088315.
- Mercaptopyruvate <=> L-Cysteine. L-Cysteine + 2-Oxoglutarate <=> Mercaptopyruvate + L-Glutamate (R00895, EC 2.6.1.3). Catalysed by cysteine transaminase: CISD1 (141051336).
- 3-Sulfinylpyruvate <=> 3-Sulfino-L-alanine. 3-Sulfino-L-alanine + 2-Oxoglutarate <=> 3-Sulfinylpyruvate + L-Glutamate (R02619, EC 2.6.1.1). Catalysed by aspartate aminotransferase, cytoplasmic: GOT1, 141060779; aspartate aminotransferase, mitochondrial: GOT2.
- 3-Sulfino-L-alanine <=> L-Cysteine. L-Cysteine + Oxygen <=> 3-Sulfino-L-alanine (R00893, EC 1.13.11.20). Catalysed by cysteine dioxygenase: CDO1 (141056375).
- L-Cysteine + [Enzyme]-cysteine <=> [Enzyme]-S-sulfanylcysteine. [Enzyme]-cysteine + L-Cysteine <=> [Enzyme]-S-sulfanylcysteine + L-Alanine (R07460, EC 2.8.1.7). Catalysed by cysteine desulfurase: NFS1 (141069649).
- 3-Sulfino-L-alanine <=> Hypotaurine. 3-Sulfino-L-alanine <=> Hypotaurine + CO2 (R02466, EC 4.1.1.15). Catalysed by glutamate decarboxylase: GAD1, GAD2.
- Taurine <=> L-Cysteate. L-Cysteate <=> Taurine + CO2 (R01682, EC 4.1.1.15). Catalysed by glutamate decarboxylase: GAD1, GAD2.
- Mercaptopyruvate <=> L-Cysteine. L-Cysteine + 2-Oxoglutarate <=> Mercaptopyruvate + Glutamate (R00896, EC 2.6.1.1). Catalysed by aspartate aminotransferase, cytoplasmic: GOT1, 141060779; aspartate aminotransferase, mitochondrial: GOT2.
- Phosphoenolpyruvate <=> Pyruvate. Nucleoside triphosphate + Pyruvate <=> NDP + Phosphoenolpyruvate (R02320, EC 2.7.1.40). Catalysed by pyruvate kinase: PKM; pyruvate kinase isozymes R/L: PKLR.
- Oxaloacetate <=> L-Aspartate. L-Aspartate + H2O + Oxygen <=> Oxaloacetate + Ammonia + Hydrogen peroxide (R00357, EC 1.4.3.2). Catalysed by L-amino-acid oxidase: IL4I1.
- 2-Oxoglutarate <=> Succinyl-CoA. 2-Oxoglutarate + CoA + NAD+ <=> Succinyl-CoA + CO2 + NADH + H+ (R08549, EC 1.2.1.105). Catalysed by 2-oxoglutarate dehydrogenase E1 component: OGDHL, OGDH; dihydrolipoyl dehydrogenase: DLD; 2-oxoglutarate dehydrogenase E2 component (dihydrolipoamide succinyltransferase): DLST.
- D-Glutamate <=> D-Glutamine. D-Glutamine + H2O <=> D-Glutamate + Ammonia (R01579, EC 3.5.1.2). Catalysed by glutaminase: 141067709, GLS2.
- D-Glutamate <=> 5-Oxo-D-proline. D-Glutamate <=> 5-Oxo-D-proline + H2O (R01583, EC 4.2.1.48). Catalysed by D-glutamate cyclase: DGLUCY (141092179).
- trans,trans-Farnesyl diphosphate <=> Squalene. 2 trans,trans-Farnesyl diphosphate + NADPH + H+ <=> Squalene + 2 Diphosphate + NADP+ (R06223, EC 2.5.1.21). Catalysed by farnesyl-diphosphate farnesyltransferase: FDFT1.
- Lanosterol <=> 4,4-Dimethyl-5alpha-cholesta-8,14,24-trien-3beta-ol. Lanosterol + 6 Reduced ferredoxin + 6 H+ + 3 Oxygen <=> 4,4-Dimethyl-5alpha-cholesta-8,14,24-trien-3beta-ol + Formate + 6 Oxidized ferredoxin + 4 H2O (R12323, EC 1.14.15.36). Catalysed by sterol 14alpha-demethylase: CYP51A1.
- Zymosterol <=> 5alpha-Cholesta-7,24-dien-3beta-ol (R04804, EC 5.3.3.5). Catalysed by cholestenol Delta-isomerase: EBP.
- Desmosterol <=> Cholesterol. Cholesterol + NADP+ <=> Desmosterol + H+ + NADPH (R01457, EC 1.3.1.72). Catalysed by Delta24-sterol reductase: DHCR24.
- 7-Dehydrodesmosterol <=> 7-Dehydrocholesterol. 7-Dehydrodesmosterol + NADPH + H+ <=> 7-Dehydrocholesterol + NADP+ (R07507, EC 1.3.1.72). Catalysed by Delta24-sterol reductase: DHCR24.
- Lathosterol <=> 5alpha-Cholesta-7,24-dien-3beta-ol. Lathosterol + NADP+ <=> 5alpha-Cholesta-7,24-dien-3beta-ol + NADPH + H+ (R05703, EC 1.3.1.72). Catalysed by Delta24-sterol reductase: DHCR24.
- 2-Methylpropanoyl-CoA <=> 2-Methylprop-2-enoyl-CoA. 2-Methylpropanoyl-CoA + Acceptor <=> 2-Methylprop-2-enoyl-CoA + Reduced acceptor (R02661, EC 1.3.8.1, 1.3.8.5, 1.3.8.7, 1.3.99.-). Catalysed by butyryl-CoA dehydrogenase: ACADS; acyl-CoA dehydrogenase: ACADM; short-chain 2-methylacyl-CoA dehydrogenase: ACADSB; isobutyryl-CoA dehydrogenase: ACAD8 (141097639).
- 2-Methylprop-2-enoyl-CoA <=> (S)-3-Hydroxyisobutyryl-CoA. 2-Methylprop-2-enoyl-CoA + H2O <=> (S)-3-Hydroxyisobutyryl-CoA (R04224, EC 4.2.1.17). Catalysed by enoyl-CoA hydratase: ECHS1; enoyl-CoA hydratase / 3-hydroxyacyl-CoA dehydrogenase / 3,2-trans-enoyl-CoA isomerase: EHHADH; enoyl-CoA hydratase / long-chain 3-hydroxyacyl-CoA dehydrogenase: HADHA.
- (S)-3-Hydroxyisobutyryl-CoA <=> (S)-3-Hydroxyisobutyrate. (S)-3-Hydroxyisobutyryl-CoA + H2O <=> CoA + (S)-3-Hydroxyisobutyrate (R05064, EC 3.1.2.4). Catalysed by 3-hydroxyisobutyryl-CoA hydrolase: HIBCH.
- (S)-3-Hydroxyisobutyrate <=> (S)-Methylmalonate semialdehyde. (S)-3-Hydroxyisobutyrate + NAD+ <=> (S)-Methylmalonate semialdehyde + NADH + H+ (R05066, EC 1.1.1.31). Catalysed by 3-hydroxyisobutyrate dehydrogenase: HIBADH (141095397).
- (S)-Methylmalonate semialdehyde <=> Propanoyl-CoA. (S)-Methylmalonate semialdehyde + CoA + NAD+ <=> Propanoyl-CoA + CO2 + NADH + H+ (R00935, EC 1.2.1.27). Catalysed by malonate-semialdehyde dehydrogenase (acetylating) / methylmalonate-semialdehyde dehydrogenase: ALDH6A1.
- (S)-Methylmalonate semialdehyde <=> Methylmalonate. (S)-Methylmalonate semialdehyde + NAD+ + H2O <=> Methylmalonate + NADH + H+ (R03869, EC 1.2.1.3). Catalysed by aldehyde dehydrogenase (NAD+): 141078926, 141079180, ALDH16A1, ALDH3A2; aldehyde dehydrogenase family 9 member A1: ALDH9A1; aldehyde dehydrogenase family 7 member A1: ALDH7A1.
- (S)-Methylmalonate semialdehyde <=> Methylmalonate. Methylmalonate + Hydrogen peroxide <=> (S)-Methylmalonate semialdehyde + Oxygen + H2O (R03871, EC 1.2.3.1). Catalysed by aldehyde oxidase: 141054217.
- (S)-Methylmalonate semialdehyde <=> L-3-Aminoisobutanoate. L-3-Aminoisobutanoate + 2-Oxoglutarate <=> (S)-Methylmalonate semialdehyde + L-Glutamate (R04188, EC 2.6.1.22). Catalysed by 4-aminobutyrate aminotransferase / (S)-3-amino-2-methylpropionate transaminase: ABAT.
- 2-Methylpropanoyl-CoA <=> [Dihydrolipoyllysine-residue (2-methylpropanoyl)transferase] S-(2-methylpropanoyl)dihydrolipoyllysine. 2-Methylpropanoyl-CoA + Enzyme N6-(dihydrolipoyl)lysine <=> CoA + [Dihydrolipoyllysine-residue (2-methylpropanoyl)transferase] S-(2-methylpropanoyl)dihydrolipoyllysine (R02662, EC 2.3.1.168). Catalysed by 2-oxoisovalerate dehydrogenase E2 component (dihydrolipoyl transacylase): DBT.
- (9Z,12Z,15Z)-Octadecatrienoic acid <=> Phosphatidylcholine. Phosphatidylcholine + H2O <=> 1-Acyl-sn-glycero-3-phosphocholine + (9Z,12Z,15Z)-Octadecatrienoic acid (R07859, EC 3.1.1.4). Catalysed by secretory phospholipase A2: 141098069; phospholipase B1, membrane-associated: PLB1 (141060065), 141099794; cytosolic phospholipase A2: PLA2G4C (141058583), 141091893, PLA2G4F (141092003), PLA2G4A (141096132), 141098617; calcium-independent phospholipase A2: PLA2G6 (141052309).
- Phosphatidylcholine <=> Phosphatidate. Phosphatidylcholine + H2O <=> Phosphatidate + Choline (R01310, EC 3.1.4.4). Catalysed by phospholipase D1/2: PLD2 (141050234), PLD1 (141092571); phospholipase D3/4: PLD3 (141052088).
- Phosphatidylcholine <=> Phosphatidylserine. Phosphatidylcholine + L-Serine <=> Phosphatidylserine + Choline (R07377). Catalysed by phosphatidylserine synthase 1: PTDSS1 (141053100).
- Phenylpyruvate <=> 2-Hydroxyphenylacetate. Phenylpyruvate + Oxygen <=> 2-Hydroxyphenylacetate + CO2 (R01372, EC 1.13.11.27). Catalysed by 4-hydroxyphenylpyruvate dioxygenase: HPD.
- L-Phenylalanine <=> Phenylpyruvate. L-Phenylalanine + H2O + Oxygen <=> Phenylpyruvate + Ammonia + Hydrogen peroxide (R00689, EC 1.4.3.2). Catalysed by L-amino-acid oxidase: IL4I1.
- 3-Fumarylpyruvate <=> Fumarate + Pyruvate. 3-Fumarylpyruvate + H2O <=> Fumarate + Pyruvate (R01085, EC 3.7.1.5). Catalysed by acylpyruvate hydrolase: FAHD1 (141069108).
- Gentisate aldehyde <=> 2,5-Dihydroxybenzoate. 2,5-Dihydroxybenzoate + Hydrogen peroxide <=> Gentisate aldehyde + Oxygen + H2O (R02657, EC 1.2.3.1). Catalysed by aldehyde oxidase: 141054217.
- L-Phenylalanine <=> Phenethylamine. L-Phenylalanine <=> Phenethylamine + CO2 (R00699, EC 4.1.1.28). Catalysed by aromatic-L-amino-acid/L-tryptophan decarboxylase: DDC.
- L-Phenylalanine <=> L-Tyrosine. Tetrahydrobiopterin + L-Phenylalanine + Oxygen <=> Dihydrobiopterin + L-Tyrosine + H2O (R01795, EC 1.14.16.1). Catalysed by phenylalanine-4-hydroxylase: PAH (141088926).
- Mandelonitrile <=> Prunasin. Prunasin + H2O <=> Mandelonitrile + D-Glucose (R02558, EC 3.2.1.21). Catalysed by beta-glucosidase: 141075672; beta-glucosidase: 141088549.
- Prunasin <=> Amygdalin. Prunasin + D-Glucose <=> Amygdalin + H2O (R02985, EC 3.2.1.21). Catalysed by beta-glucosidase: 141075672; beta-glucosidase: 141088549.
- Quercetin <=> Isoquercitrin. Isoquercitrin + H2O <=> Quercetin + beta-D-Glucose (R13065, EC 3.2.1.21). Catalysed by beta-glucosidase: 141075672; beta-glucosidase: 141088549.
- 4-Coumaryl alcohol <=> p-Hydroxyphenyl lignin (R04007, EC 1.11.1.7). Catalysed by peroxiredoxin 6: PRDX6 (141085900).
- Coniferyl alcohol <=> Guaiacyl lignin (R02596, EC 1.11.1.7). Catalysed by peroxiredoxin 6: PRDX6.
- Sinapyl alcohol <=> Syringyl lignin (R03919, EC 1.11.1.7). Catalysed by peroxiredoxin 6: PRDX6.
- Citrate <=> beta-Citryl-L-glutamate. ATP + Citrate + L-Glutamate <=> ADP + Orthophosphate + beta-Citryl-L-glutamate (R10677, EC 6.3.1.17). Catalysed by beta-citrylglutamate/N-acetylaspartylglutamate synthase: RIMKLB (141056266).
- 3-Phospho-D-glyceroyl phosphate <=> 2,3-Bisphospho-D-glycerate (R01662, EC 5.4.2.4). Catalysed by bisphosphoglycerate/phosphoglycerate mutase: BPGM.
- 2,3-Bisphospho-D-glycerate <=> 3-Phospho-D-glycerate. 2,3-Bisphospho-D-glycerate + Protein histidine <=> 3-Phospho-D-glycerate + Protein N(tau)-phospho-L-histidine (R01516, EC 5.4.2.11). Catalysed by bisphosphoglycerate/phosphoglycerate mutase: BPGM.
- 2,3-Bisphospho-D-glycerate <=> 2-Phospho-D-glycerate. 2,3-Bisphospho-D-glycerate + H2O <=> 2-Phospho-D-glycerate + Orthophosphate (R09532, EC 3.1.3.80). Catalysed by multiple inositol-polyphosphate phosphatase / 2,3-bisphosphoglycerate 3-phosphatase: MINPP1 (141051304).
- D-Ribulose 5-phosphate <=> D-Ribulose. ATP + D-Ribulose <=> ADP + D-Ribulose 5-phosphate (R01526, EC 2.7.1.47). Catalysed by D-ribulokinase: FGGY (141048717).
- GTP <=> GMP. GTP + H2O <=> GMP + Diphosphate (R00426, EC 3.6.1.9). Catalysed by ectonucleotide pyrophosphatase/phosphodiesterase family member 1/3: ENPP3, ENPP1.
- GMP <=> GDP. GDP + H2O <=> GMP + Orthophosphate (R00328, EC 3.6.1.5, 3.6.1.6). Catalysed by apyrase: ENTPD1, 141059895, 141059897, ENTPD3; ectonucleoside triphosphate diphosphohydrolase 5/6: ENTPD6 (141063440), ENTPD5 (141098715); soluble calcium-activated nucleotidase 1: CANT1 (141099939); ectonucleoside triphosphate diphosphohydrolase 4: ENTPD4 (141100258).
- GDP <=> GTP. GTP + H2O <=> GDP + Orthophosphate (R00335, EC 3.6.1.5). Catalysed by apyrase: ENTPD1, 141059895, 141059897, ENTPD3.
- Guanosine 3'-diphosphate 5'-triphosphate <=> Guanosine 3',5'-bis(diphosphate). Guanosine 3'-diphosphate 5'-triphosphate + H2O <=> Guanosine 3',5'-bis(diphosphate) + Orthophosphate (R03409, EC 3.6.1.11). Catalysed by exopolyphosphatase: 141048335, PRUNE1 (141082927).
- GDP <=> GTP. GTP + Pyruvate <=> GDP + Phosphoenolpyruvate (R00430, EC 2.7.1.40). Catalysed by pyruvate kinase: PKM; pyruvate kinase isozymes R/L: PKLR.
- GTP <=> 3',5'-Cyclic GMP. GTP <=> 3',5'-Cyclic GMP + Diphosphate (R00434, EC 4.6.1.1, 4.6.1.2). Catalysed by adenylate cyclase 1: ADCY1 (141052622); adenylate cyclase 3: ADCY3 (141074293); adenylate cyclase 4: ADCY4 (141089181); adenylate cyclase 5: ADCY5 (141049127); adenylate cyclase 6: ADCY6 (141076128); adenylate cyclase 7: ADCY7 (141089694); adenylate cyclase 8: ADCY8 (141101324); adenylate cyclase 9: ADCY9 (141057036); guanylate cyclase soluble subunit alpha: GUCY1A1 (141090968), GUCY1A2 (141096431); heat-stable enterotoxin receptor: GUCY2C (141098703); guanylate cyclase 2D/E: GUCY2D (141049977); guanylate cyclase 2F: GUCY2F (141050866), 141051490; atrial natriuretic peptide receptor 1: NPR1 (141075855); atrial natriuretic peptide receptor 2: 141048877, NPR2 (141076074).
- 3',5'-Cyclic GMP <=> GMP. 3',5'-Cyclic GMP + H2O <=> GMP (R01234, EC 3.1.4.17, 3.1.4.35). Catalysed by rod cGMP-specific 3',5'-cyclic phosphodiesterase subunit alpha: PDE6A (141089007); cGMP-inhibited 3',5'-cyclic phosphodiesterase B: PDE3B (141053706); dual 3',5'-cyclic-AMP and -GMP phosphodiesterase 11: PDE11A (141091743); calcium/calmodulin-dependent 3',5'-cyclic nucleotide phosphodiesterase: PDE1C (141052683), PDE1B (141073886), PDE1A (141091782); rod cGMP-specific 3',5'-cyclic phosphodiesterase subunit beta: 141047218; cone cGMP-specific 3',5'-cyclic phosphodiesterase subunit alpha': PDE6C (141059715); retinal rod rhodopsin-sensitive cGMP 3',5'-cyclic phosphodiesterase subunit delta: PDE6D (141100690); retinal rod rhodopsin-sensitive cGMP 3',5'-cyclic phosphodiesterase subunit gamma: PDE6G (141073142); retinal cone rhodopsin-sensitive cGMP 3',5'-cyclic phosphodiesterase subunit gamma: PDE6H (141077479); high affinity cGMP-specific 3',5'-cyclic phosphodiesterase 9: PDE9A (141097624); cGMP-specific 3',5'-cyclic phosphodiesterase: PDE5A (141086117); cGMP-dependent 3',5'-cyclic phosphodiesterase: PDE2A (141051532); cAMP and cAMP-inhibited cGMP 3',5'-cyclic phosphodiesterase 10: PDE10A (141072911); cGMP-inhibited 3',5'-cyclic phosphodiesterase A: PDE3A (141075026).
- Guanine <=> GMP. GMP + Diphosphate <=> Guanine + 5-Phospho-alpha-D-ribose 1-diphosphate (R01229, EC 2.4.2.8). Catalysed by hypoxanthine phosphoribosyltransferase: HPRT1 (141048110).
- Xanthine <=> Xanthosine 5'-phosphate. Xanthosine 5'-phosphate + Diphosphate <=> Xanthine + 5-Phospho-alpha-D-ribose 1-diphosphate (R02142, EC 2.4.2.8). Catalysed by hypoxanthine phosphoribosyltransferase: HPRT1.
- Xanthosine 5'-phosphate <=> Xanthosine. Xanthosine 5'-phosphate + H2O <=> Xanthosine + Orthophosphate (R02719, EC 3.1.3.5). Catalysed by 5'-nucleotidase: 141049792, NT5M, NT5C1B, NT5C1A, 141100301; 5'-nucleotidase: NT5E.
- 1,7-Dimethylxanthine <=> 1,7-Dimethyluric acid. 1,7-Dimethylxanthine + Oxygen + H2O <=> 1,7-Dimethyluric acid + Hydrogen peroxide (R07977, EC 1.17.3.2). Catalysed by xanthine dehydrogenase/oxidase: XDH.
- dGTP <=> dGMP. dGTP + H2O <=> dGMP + Diphosphate (R01855, EC 3.6.1.-). Catalysed by XTP/dITP diphosphohydrolase: ITPA (141085909).
- Deoxyguanosine <=> dGMP. ATP + Deoxyguanosine <=> ADP + dGMP (R01967, EC 2.7.1.113). Catalysed by deoxycitidine/deoxyadenosine/deoxyguanosine kinase: DCK (141046533), 141073610; deoxyguanosine kinase: 141088923.
- Deoxyguanosine <=> dGMP. dGMP + H2O <=> Deoxyguanosine + Orthophosphate (R01968, EC 3.1.3.5, 3.1.3.89). Catalysed by 5'-nucleotidase: 141049792, NT5M, NT5C1B, NT5C1A, 141100301; 5'-deoxynucleotidase: HDDC2 (141089390); 5'-nucleotidase: NT5E.
- Dihydrofolate <=> Folate. Dihydrofolate + NAD+ <=> Folate + NADH + H+ (R02235, EC 1.5.1.3). Catalysed by dihydrofolate reductase: 141083512, DHFR.
- Folate <=> Tetrahydrofolate. Tetrahydrofolate + 2 NAD+ <=> Folate + 2 NADH + 2 H+ (R00937, EC 1.5.1.3). Catalysed by dihydrofolate reductase: 141083512, DHFR.
- Tetrahydrofolate <=> 10-Formyltetrahydrofolate. 10-Formyltetrahydrofolate + NADP+ + H2O <=> Tetrahydrofolate + CO2 + NADPH + H+ (R00941, EC 1.5.1.6). Catalysed by formyltetrahydrofolate dehydrogenase: ALDH1L1 (141088816), ALDH1L2 (141088904).
- 5,10-Methylenetetrahydrofolate <=> 5-Methyltetrahydrofolate. 5-Methyltetrahydrofolate + NADP+ <=> 5,10-Methylenetetrahydrofolate + NADPH + H+ (R01224, EC 1.5.1.53). Catalysed by methylenetetrahydrofolate reductase (NADPH): MTHFR (141097678).
- Tetrahydrofolate <=> Folinic acid. Folinic acid + L-Glutamate <=> Tetrahydrofolate + N-Formyl-L-glutamate (R03189, EC 2.1.2.5). Catalysed by glutamate formiminotransferase / formiminotetrahydrofolate cyclodeaminase: 141078368, FTCD.
- Folinic acid <=> 5,10-Methenyltetrahydrofolate. ATP + Folinic acid + H+ <=> ADP + Orthophosphate + 5,10-Methenyltetrahydrofolate (R02301, EC 6.3.3.2). Catalysed by 5-formyltetrahydrofolate cyclo-ligase: MTHFS (141084334).
- 5,10-Methenyltetrahydrofolate <=> 5-Formiminotetrahydrofolate. 5-Formiminotetrahydrofolate + H+ <=> 5,10-Methenyltetrahydrofolate + Ammonia (R02302, EC 4.3.1.4). Catalysed by glutamate formiminotransferase / formiminotetrahydrofolate cyclodeaminase: 141078368, FTCD.
- Tetrahydrofolate <=> 10-Formyltetrahydrofolate. L-Methionyl-tRNA + 10-Formyltetrahydrofolate <=> Tetrahydrofolate + N-Formylmethionyl-tRNA (R03940, EC 2.1.2.9). Catalysed by methionyl-tRNA formyltransferase: MTFMT (141084259).
- Tetrahydrofolate <=> 5,10-Methenyltetrahydrofolate. 5'-Phosphoribosylglycinamide + 5,10-Methenyltetrahydrofolate + H2O <=> 5'-Phosphoribosyl-N-formylglycinamide + Tetrahydrofolate (R04326, EC 2.1.2.2). Catalysed by phosphoribosylamine--glycine ligase / phosphoribosylglycinamide formyltransferase / phosphoribosylformylglycinamidine cyclo-ligase: GART.
- Folate <=> Tetrahydrofolate. Tetrahydrofolate + 2 NADP+ <=> Folate + 2 NADPH + 2 H+ (R00940, EC 1.5.1.3). Catalysed by dihydrofolate reductase: 141083512, DHFR.
- Dihydrofolate <=> Folate. Dihydrofolate + NADP+ <=> Folate + NADPH + H+ (R02236, EC 1.5.1.3). Catalysed by dihydrofolate reductase: 141083512, DHFR.
- L-Methionine <=> 4-Methylthio-2-oxobutanoic acid. L-Methionine + H2O + Oxygen <=> 4-Methylthio-2-oxobutanoic acid + Ammonia + Hydrogen peroxide (R00648, EC 1.4.3.2). Catalysed by L-amino-acid oxidase: IL4I1.
- Methanethiol <=> Hydrogen sulfide. Methanethiol + Oxygen + H2O <=> Hydrogen sulfide + Formaldehyde + Hydrogen peroxide (R01851, EC 1.8.3.4). Catalysed by methanethiol oxidase: SELENBP1 (141055713).
- Thiosulfate <=> Sulfite. Thiosulfate + Cyanide ion <=> Sulfite + Thiocyanate (R01931, EC 2.8.1.1). Catalysed by thiosulfate/3-mercaptopyruvate sulfurtransferase: MPST, 141088315.
- ADP <=> AMP. ADP + H2O <=> AMP + Orthophosphate (R00122, EC 3.6.1.5). Catalysed by apyrase: ENTPD1, 141059895, 141059897, ENTPD3.
- AMP <=> Adenosine. ATP + Adenosine <=> ADP + AMP (R00185, EC 2.7.1.20). Catalysed by adenosine kinase: ADK (141095165).
- AMP <=> Adenine. AMP + Diphosphate <=> Adenine + 5-Phospho-alpha-D-ribose 1-diphosphate (R00190, EC 2.4.2.7). Catalysed by adenine phosphoribosyltransferase: APRT (141096721).
- P1,P4-Bis(5'-adenosyl)tetraphosphate <=> ATP. P1,P4-Bis(5'-adenosyl)tetraphosphate + H2O <=> ATP + AMP (R00184, EC 3.6.1.17). Catalysed by bis(5'-nucleosidyl)-tetraphosphatase: NUDT2 (141056390).
- ATP <=> AMP. ATP + H2O <=> AMP + Diphosphate (R00087, EC 3.6.1.9). Catalysed by ectonucleotide pyrophosphatase/phosphodiesterase family member 1/3: ENPP3, ENPP1.
- ATP <=> 3',5'-Cyclic AMP. ATP <=> 3',5'-Cyclic AMP + Diphosphate (R00089, EC 4.6.1.1). Catalysed by adenylate cyclase 1: ADCY1; adenylate cyclase 3: ADCY3; adenylate cyclase 4: ADCY4; adenylate cyclase 5: ADCY5; adenylate cyclase 6: ADCY6; adenylate cyclase 7: ADCY7; adenylate cyclase 8: ADCY8; adenylate cyclase 9: ADCY9.
- 3',5'-Cyclic AMP <=> AMP. 3',5'-Cyclic AMP + H2O <=> AMP (R00191, EC 3.1.4.17, 3.1.4.53). Catalysed by cAMP-specific phosphodiesterase 4: PDE4B (141048752), PDE4C (141048826), 141097192, PDE4A (141099326); cGMP-inhibited 3',5'-cyclic phosphodiesterase B: PDE3B; dual 3',5'-cyclic-AMP and -GMP phosphodiesterase 11: PDE11A; calcium/calmodulin-dependent 3',5'-cyclic nucleotide phosphodiesterase: PDE1C, PDE1B, PDE1A; cGMP-dependent 3',5'-cyclic phosphodiesterase: PDE2A; high affinity cAMP-specific 3',5'-cyclic phosphodiesterase 7: PDE7B (141089451), PDE7A (141096968); high affinity cAMP-specific and IBMX-insensitive 3',5'-cyclic phosphodiesterase 8: PDE8A (141084089), PDE8B (141097128); cAMP and cAMP-inhibited cGMP 3',5'-cyclic phosphodiesterase 10: PDE10A; cGMP-inhibited 3',5'-cyclic phosphodiesterase A: PDE3A.
- dATP <=> dADP. dATP + Pyruvate <=> dADP + Phosphoenolpyruvate (R01138, EC 2.7.1.40). Catalysed by pyruvate kinase: PKM; pyruvate kinase isozymes R/L: PKLR.
- dADP <=> dAMP. ATP + dAMP <=> ADP + dADP (R01547, EC 2.7.4.3). Catalysed by adenylate kinase: AK1, AK4, AK5, AK2, AK8, AK7; adenylate kinase: AK6; adenylate/nucleoside-diphosphate kinase: AK9.
